One subsystem of AGORA2 Exiguobacterium nov ERR2221364, a genome-scale metabolic model of Exiguobacterium nov ERR2221364, version 2.01: 118 reactions and 20 genes (part 2 of 2).

59. 3-oxoacyl-[acyl-carrier-protein] reductase (n-C14:0), EC 1.1.1.100
   3-Oxotetradecanoyl-[acyl-carrier protein] + proton + Nicotinamide adenine dinucleotide phosphate - reduced ⇌ (R)-3-Hydroxytetradecanoyl-[acyl-carrier protein] + Nicotinamide adenine dinucleotide phosphate  (cytosol)
   Genes: ERR2221364.contigs.RAST.CDS.2008 or ERR2221364.contigs.RAST.CDS.1260 or ERR2221364.contigs.RAST.CDS.2075 or ERR2221364.contigs.RAST.CDS.3123 or ERR2221364.contigs.RAST.CDS.2401 or ERR2221364.contigs.RAST.CDS.436 or ERR2221364.contigs.RAST.CDS.913 or ERR2221364.contigs.RAST.CDS.2811 or ERR2221364.contigs.RAST.CDS.435 or ERR2221364.contigs.RAST.CDS.56 or ERR2221364.contigs.RAST.CDS.2981
   MetaNetX MNXR68185

60. 12-methyl-trans-tridec-2-enoyl-ACPNAD+ oxidoreductase (A-specific), EC 1.3.1.9
   12-methyl-trans-tridec-2-enoyl-ACP + proton + Nicotinamide adenine dinucleotide - reduced → 12-methyl-tridecanoyl-ACP + Nicotinamide adenine dinucleotide  (cytosol)
   Genes: ERR2221364.contigs.RAST.CDS.2992
   MetaNetX MNXR27723

61. 12-methyl-tridecanoyl-ACPmalonyl-[acyl-carrier-protein] C-acyltransferase (decarboxylating), EC 2.3.1.41
   12-methyl-tridecanoyl-ACP + proton + Malonyl-[acyl-carrier protein] → 14-methyl-3-oxo-pentadecanoyl-ACP + acyl carrier protein + Carbon dioxide  (cytosol)
   Genes: ERR2221364.contigs.RAST.CDS.2967 and ERR2221364.contigs.RAST.CDS.2968
   MetaNetX MNXR47573

62. 14-methyl-3-oxo-pentadecanoyl-ACPNADP+ oxidoreductase, EC 1.1.1.100
   14-methyl-3-oxo-pentadecanoyl-ACP + proton + Nicotinamide adenine dinucleotide phosphate - reduced ⇌ 14-methyl-3-hydroxy-pentadecanoyl-ACP + Nicotinamide adenine dinucleotide phosphate  (cytosol)
   Genes: ERR2221364.contigs.RAST.CDS.2981 or ERR2221364.contigs.RAST.CDS.913 or ERR2221364.contigs.RAST.CDS.2811 or ERR2221364.contigs.RAST.CDS.435 or ERR2221364.contigs.RAST.CDS.56 or ERR2221364.contigs.RAST.CDS.436 or ERR2221364.contigs.RAST.CDS.2075 or ERR2221364.contigs.RAST.CDS.3123 or ERR2221364.contigs.RAST.CDS.2401 or ERR2221364.contigs.RAST.CDS.2008 or ERR2221364.contigs.RAST.CDS.1260
   MetaNetX MNXR27704

63. enoyl-[acyl-carrier-protein] reductase (NADH) (n-C14:0), EC 1.3.1.9
   proton + Nicotinamide adenine dinucleotide - reduced + trans-Tetradec-2-enoyl-[acyl-carrier protein] → Myristoyl-ACP (n-C14:0ACP) + Nicotinamide adenine dinucleotide  (cytosol)
   Genes: ERR2221364.contigs.RAST.CDS.2992
   MetaNetX MNXR68773

64. 3-oxoacyl-[acyl-carrier-protein] synthase (n-C16:0), EC 2.3.1.41
   proton + Malonyl-[acyl-carrier protein] + Myristoyl-ACP (n-C14:0ACP) → 3-Oxohexadecanoyl-[acyl-carrier protein] + acyl carrier protein + Carbon dioxide  (cytosol)
   Genes: ERR2221364.contigs.RAST.CDS.2968 and ERR2221364.contigs.RAST.CDS.2967
   MetaNetX MNXR81383

65. 3-oxoacyl-[acyl-carrier-protein] reductase (n-C16:0), EC 1.1.1.100
   3-Oxohexadecanoyl-[acyl-carrier protein] + proton + Nicotinamide adenine dinucleotide phosphate - reduced ⇌ R-3-hydroxypalmitoyl-[acyl-carrier protein] + Nicotinamide adenine dinucleotide phosphate  (cytosol)
   Genes: ERR2221364.contigs.RAST.CDS.913 or ERR2221364.contigs.RAST.CDS.2811 or ERR2221364.contigs.RAST.CDS.56 or ERR2221364.contigs.RAST.CDS.435 or ERR2221364.contigs.RAST.CDS.2981 or ERR2221364.contigs.RAST.CDS.1260 or ERR2221364.contigs.RAST.CDS.2008 or ERR2221364.contigs.RAST.CDS.436 or ERR2221364.contigs.RAST.CDS.3123 or ERR2221364.contigs.RAST.CDS.2401 or ERR2221364.contigs.RAST.CDS.2075
   MetaNetX MNXR68186

66. 14-methyl-trans-pentadec-2-enoyl-ACPNAD+ oxidoreductase (A-specific), EC 1.3.1.9
   14-methyl-trans-pentadec-2-enoyl-ACP + proton + Nicotinamide adenine dinucleotide - reduced → 14-methyl-pentadecanoyl-ACP + Nicotinamide adenine dinucleotide  (cytosol)
   Genes: ERR2221364.contigs.RAST.CDS.2992
   MetaNetX MNXR27724

67. enoyl-[acyl-carrier-protein] reductase (NADH) (n-C16:0), EC 1.3.1.9
   proton + Nicotinamide adenine dinucleotide - reduced + trans-Hexadec-2-enoyl-[acyl-carrier protein] → Nicotinamide adenine dinucleotide + Palmitoyl-ACP (n-C16:0ACP)  (cytosol)
   Genes: ERR2221364.contigs.RAST.CDS.2992
   MetaNetX MNXR74372

68. 3-oxoacyl-[acyl-carrier-protein] synthase (n-C18:0), EC 2.3.1.41
   proton + Malonyl-[acyl-carrier protein] + Palmitoyl-ACP (n-C16:0ACP) → 3-Oxooctadecanoyl-[acyl-carrier protein] + acyl carrier protein + Carbon dioxide  (cytosol)
   Genes: ERR2221364.contigs.RAST.CDS.2968 and ERR2221364.contigs.RAST.CDS.2967
   MetaNetX MNXR79893

69. 3-oxoacyl-[acyl-carrier-protein] reductase (n-C18:0), EC 1.1.1.100
   3-Oxooctadecanoyl-[acyl-carrier protein] + proton + Nicotinamide adenine dinucleotide phosphate - reduced ⇌ (R)-3-Hydroxyoctadecanoyl-[acyl-carrier protein] + Nicotinamide adenine dinucleotide phosphate  (cytosol)
   Genes: ERR2221364.contigs.RAST.CDS.2811 or ERR2221364.contigs.RAST.CDS.913 or ERR2221364.contigs.RAST.CDS.435 or ERR2221364.contigs.RAST.CDS.56 or ERR2221364.contigs.RAST.CDS.2981 or ERR2221364.contigs.RAST.CDS.2008 or ERR2221364.contigs.RAST.CDS.1260 or ERR2221364.contigs.RAST.CDS.436 or ERR2221364.contigs.RAST.CDS.2075 or ERR2221364.contigs.RAST.CDS.2401 or ERR2221364.contigs.RAST.CDS.3123
   MetaNetX MNXR27735

70. enoyl-[acyl-carrier-protein] reductase (NADH) (n-C18:0), EC 1.3.1.9
   proton + Nicotinamide adenine dinucleotide - reduced + trans-octadec-2-enoyl-[acyl-carrier protein] → Nicotinamide adenine dinucleotide + Octadecanoyl-ACP (n-C18:0ACP)  (cytosol)
   Genes: ERR2221364.contigs.RAST.CDS.2992
   MetaNetX MNXR27738

71. enoyl-[acyl-carrier-protein] reductase (NADH) (n-C4:0), EC 1.3.1.9
   But-2-enoyl-[acyl-carrier protein] + proton + Nicotinamide adenine dinucleotide - reduced → Butyryl-ACP (n-C4:0ACP) + Nicotinamide adenine dinucleotide  (cytosol)
   Genes: ERR2221364.contigs.RAST.CDS.2992

72. 3-oxoacyl-[acyl-carrier-protein] synthase (n-C6:0), EC 2.3.1.41
   Butyryl-ACP (n-C4:0ACP) + proton + Malonyl-[acyl-carrier protein] → 3-Oxohexanoyl-[acyl-carrier protein] + acyl carrier protein + Carbon dioxide  (cytosol)
   Genes: ERR2221364.contigs.RAST.CDS.2967 and ERR2221364.contigs.RAST.CDS.2968
   MetaNetX MNXR81385

73. 3-oxoacyl-[acyl-carrier-protein] reductase (n-C6:0), EC 1.1.1.100
   3-Oxohexanoyl-[acyl-carrier protein] + proton + Nicotinamide adenine dinucleotide phosphate - reduced ⇌ (R)-3-Hydroxyhexanoyl-[acyl-carrier protein] + Nicotinamide adenine dinucleotide phosphate  (cytosol)
   Genes: ERR2221364.contigs.RAST.CDS.2008 or ERR2221364.contigs.RAST.CDS.1260 or ERR2221364.contigs.RAST.CDS.2075 or ERR2221364.contigs.RAST.CDS.3123 or ERR2221364.contigs.RAST.CDS.2401 or ERR2221364.contigs.RAST.CDS.436 or ERR2221364.contigs.RAST.CDS.2811 or ERR2221364.contigs.RAST.CDS.435 or ERR2221364.contigs.RAST.CDS.56 or ERR2221364.contigs.RAST.CDS.913 or ERR2221364.contigs.RAST.CDS.2981
   MetaNetX MNXR68190

74. 4-methyl-trans-pent-2-enoyl-ACPNAD+ oxidoreductase (A-specific), EC 1.3.1.9
   4-methyl-trans-pent-2-enoyl-ACP + proton + Nicotinamide adenine dinucleotide - reduced → 4-methyl-pentanoyl-ACP + Nicotinamide adenine dinucleotide  (cytosol)
   Genes: ERR2221364.contigs.RAST.CDS.2992
   MetaNetX MNXR27719

75. 4-methyl-pentanoyl-ACPmalonyl-[acyl-carrier-protein] C-acyltransferase (decarboxylating), EC 2.3.1.41
   4-methyl-pentanoyl-ACP + proton + Malonyl-[acyl-carrier protein] → 6-methyl-3-oxo-heptanoyl-ACP + acyl carrier protein + Carbon dioxide  (cytosol)
   Genes: ERR2221364.contigs.RAST.CDS.2967 and ERR2221364.contigs.RAST.CDS.2968
   MetaNetX MNXR47569

76. 6-methyl-3-oxo-heptanoyl-ACPNADP+ oxidoreductase, EC 1.1.1.100
   6-methyl-3-oxo-heptanoyl-ACP + proton + Nicotinamide adenine dinucleotide phosphate - reduced ⇌ 6-methyl-3-hydroxy-heptanoyl-ACP + Nicotinamide adenine dinucleotide phosphate  (cytosol)
   Genes: ERR2221364.contigs.RAST.CDS.56 or ERR2221364.contigs.RAST.CDS.2811 or ERR2221364.contigs.RAST.CDS.435 or ERR2221364.contigs.RAST.CDS.913 or ERR2221364.contigs.RAST.CDS.2981 or ERR2221364.contigs.RAST.CDS.2008 or ERR2221364.contigs.RAST.CDS.1260 or ERR2221364.contigs.RAST.CDS.436 or ERR2221364.contigs.RAST.CDS.2075 or ERR2221364.contigs.RAST.CDS.2401 or ERR2221364.contigs.RAST.CDS.3123
   MetaNetX MNXR27688

77. enoyl-[acyl-carrier-protein] reductase (NADH) (n-C6:0), EC 1.3.1.9
   proton + Nicotinamide adenine dinucleotide - reduced + trans-Hex-2-enoyl-[acyl-carrier protein] → Hexanoyl-ACP (n-C6:0ACP) + Nicotinamide adenine dinucleotide  (cytosol)
   Genes: ERR2221364.contigs.RAST.CDS.2992
   MetaNetX MNXR68780

78. 3-oxoacyl-[acyl-carrier-protein] synthase (n-C8:0), EC 2.3.1.41
   proton + Hexanoyl-ACP (n-C6:0ACP) + Malonyl-[acyl-carrier protein] → 3-Oxooctanoyl-[acyl-carrier protein] + acyl carrier protein + Carbon dioxide  (cytosol)
   Genes: ERR2221364.contigs.RAST.CDS.2967 and ERR2221364.contigs.RAST.CDS.2968
   MetaNetX MNXR81386

79. 3-oxoacyl-[acyl-carrier-protein] reductase (n-C8:0), EC 1.1.1.100
   3-Oxooctanoyl-[acyl-carrier protein] + proton + Nicotinamide adenine dinucleotide phosphate - reduced ⇌ (R)-3-Hydroxyoctanoyl-[acyl-carrier protein] + Nicotinamide adenine dinucleotide phosphate  (cytosol)
   Genes: ERR2221364.contigs.RAST.CDS.2981 or ERR2221364.contigs.RAST.CDS.2811 or ERR2221364.contigs.RAST.CDS.913 or ERR2221364.contigs.RAST.CDS.56 or ERR2221364.contigs.RAST.CDS.435 or ERR2221364.contigs.RAST.CDS.3123 or ERR2221364.contigs.RAST.CDS.2401 or ERR2221364.contigs.RAST.CDS.2075 or ERR2221364.contigs.RAST.CDS.436 or ERR2221364.contigs.RAST.CDS.1260 or ERR2221364.contigs.RAST.CDS.2008
   MetaNetX MNXR68191

80. 6-methyl-trans-hept-2-enoyl-ACPNAD+ oxidoreductase (A-specific), EC 1.3.1.9
   6-methyl-trans-hept-2-enoyl-ACP + proton + Nicotinamide adenine dinucleotide - reduced → 6-methyl-heptanoyl-ACP + Nicotinamide adenine dinucleotide  (cytosol)
   Genes: ERR2221364.contigs.RAST.CDS.2992
   MetaNetX MNXR27720

81. 6-methyl-heptanoyl-ACPmalonyl-[acyl-carrier-protein] C-acyltransferase (decarboxylating), EC 2.3.1.41
   6-methyl-heptanoyl-ACP + proton + Malonyl-[acyl-carrier protein] → 8-methyl-3-oxo-nonanoyl-ACP + acyl carrier protein + Carbon dioxide  (cytosol)
   Genes: ERR2221364.contigs.RAST.CDS.2967 and ERR2221364.contigs.RAST.CDS.2968
   MetaNetX MNXR47570

82. 8-methyl-3-oxo-nonanoyl-ACPNADP+ oxidoreductase, EC 1.1.1.100
   8-methyl-3-oxo-nonanoyl-ACP + proton + Nicotinamide adenine dinucleotide phosphate - reduced ⇌ 8-methyl-3-hydroxy-nonanoyl-ACP + Nicotinamide adenine dinucleotide phosphate  (cytosol)
   Genes: ERR2221364.contigs.RAST.CDS.2981 or ERR2221364.contigs.RAST.CDS.56 or ERR2221364.contigs.RAST.CDS.2811 or ERR2221364.contigs.RAST.CDS.435 or ERR2221364.contigs.RAST.CDS.913 or ERR2221364.contigs.RAST.CDS.3123 or ERR2221364.contigs.RAST.CDS.2401 or ERR2221364.contigs.RAST.CDS.2075 or ERR2221364.contigs.RAST.CDS.436 or ERR2221364.contigs.RAST.CDS.1260 or ERR2221364.contigs.RAST.CDS.2008
   MetaNetX MNXR27692

83. enoyl-[acyl-carrier-protein] reductase (NADH) (n-C8:0), EC 1.3.1.9
   proton + Nicotinamide adenine dinucleotide - reduced + trans-Oct-2-enoyl-[acyl-carrier protein] → Nicotinamide adenine dinucleotide + Octanoyl-ACP (n-C8:0ACP)  (cytosol)
   Genes: ERR2221364.contigs.RAST.CDS.2992
   MetaNetX MNXR68782

84. 3-oxoacyl-[acyl-carrier-protein] synthase (n-C10:0), EC 2.3.1.41
   proton + Malonyl-[acyl-carrier protein] + Octanoyl-ACP (n-C8:0ACP) → 3-Oxodecanoyl-[acyl-carrier protein] + acyl carrier protein + Carbon dioxide  (cytosol)
   Genes: ERR2221364.contigs.RAST.CDS.2968 and ERR2221364.contigs.RAST.CDS.2967
   MetaNetX MNXR81380

85. 3-oxoacyl-[acyl-carrier-protein] reductase (n-C10:0), EC 1.1.1.100
   3-Oxodecanoyl-[acyl-carrier protein] + proton + Nicotinamide adenine dinucleotide phosphate - reduced ⇌ (R)-3-Hydroxydecanoyl-[acyl-carrier protein] + Nicotinamide adenine dinucleotide phosphate  (cytosol)
   Genes: ERR2221364.contigs.RAST.CDS.435 or ERR2221364.contigs.RAST.CDS.2811 or ERR2221364.contigs.RAST.CDS.913 or ERR2221364.contigs.RAST.CDS.56 or ERR2221364.contigs.RAST.CDS.2981 or ERR2221364.contigs.RAST.CDS.2008 or ERR2221364.contigs.RAST.CDS.1260 or ERR2221364.contigs.RAST.CDS.2075 or ERR2221364.contigs.RAST.CDS.3123 or ERR2221364.contigs.RAST.CDS.2401 or ERR2221364.contigs.RAST.CDS.436
   MetaNetX MNXR68183

86. 8-methyl-trans-non-2-enoyl-ACPNAD+ oxidoreductase (A-specific), EC 1.3.1.9
   8-methyl-trans-non-2-enoyl-ACP + proton + Nicotinamide adenine dinucleotide - reduced → 8-methyl-nonanoyl-ACP + Nicotinamide adenine dinucleotide  (cytosol)
   Genes: ERR2221364.contigs.RAST.CDS.2992
   MetaNetX MNXR27721

87. 8-methyl-nonanoyl-ACPmalonyl-[acyl-carrier-protein] C-acyltransferase (decarboxylating), EC 2.3.1.41
   8-methyl-nonanoyl-ACP + proton + Malonyl-[acyl-carrier protein] → 10-methyl-3-oxo-undecanoyl-ACP + acyl carrier protein + Carbon dioxide  (cytosol)
   Genes: ERR2221364.contigs.RAST.CDS.2967 and ERR2221364.contigs.RAST.CDS.2968
   MetaNetX MNXR47571

88. 10-methyl-3-oxo-undecanoyl-ACPNADP+ oxidoreductase, EC 1.1.1.100
   10-methyl-3-oxo-undecanoyl-ACP + proton + Nicotinamide adenine dinucleotide phosphate - reduced ⇌ 10-methyl-3-hydroxy-undecanoyl-ACP + Nicotinamide adenine dinucleotide phosphate  (cytosol)
   Genes: ERR2221364.contigs.RAST.CDS.2981 or ERR2221364.contigs.RAST.CDS.56 or ERR2221364.contigs.RAST.CDS.2811 or ERR2221364.contigs.RAST.CDS.435 or ERR2221364.contigs.RAST.CDS.913 or ERR2221364.contigs.RAST.CDS.2401 or ERR2221364.contigs.RAST.CDS.3123 or ERR2221364.contigs.RAST.CDS.2075 or ERR2221364.contigs.RAST.CDS.436 or ERR2221364.contigs.RAST.CDS.1260 or ERR2221364.contigs.RAST.CDS.2008
   MetaNetX MNXR27696

89. 3-hydroxyacyl-CoA dehydratase (3-hydroxyisobutyryl-CoA), EC 4.2.1.17
   2-Methylprop-2-enoyl-CoA + Water → (S)-3-Hydroxyisobutyryl-CoA  (cytosol)
   Genes: ERR2221364.contigs.RAST.CDS.1343 or ERR2221364.contigs.RAST.CDS.1502
   MetaNetX MNXR32870

90. 2-Methylprop-2-enoyl-CoA (2-Methylbut-2-enoyl-CoA), EC 4.2.1.17
   2-methylcrotonoyl-CoA(4-) + Water ⇌ (2S,3S)-3-hydroxy-2-methylbutanoyl-CoA(4-)  (cytosol)
   Genes: (ERR2221364.contigs.RAST.CDS.1343 or ERR2221364.contigs.RAST.CDS.1502) or ERR2221364.contigs.RAST.CDS.2681
   MetaNetX MNXR1873

91. 3-hydroxyacyl-CoA dehydrogenase (2-Methylacetoacetyl-CoA), EC 1.1.1.35
   (2S,3S)-3-hydroxy-2-methylbutanoyl-CoA(4-) + Nicotinamide adenine dinucleotide ⇌ 2-methylacetoacetyl-CoA(4-) + proton + Nicotinamide adenine dinucleotide - reduced  (cytosol)
   Genes: ERR2221364.contigs.RAST.CDS.2681 and (ERR2221364.contigs.RAST.CDS.2681 or ERR2221364.contigs.RAST.CDS.1500)
   MetaNetX MNXR2909

92. Fatty-Acid- Coenzyme A Ligase (Tetradecanoate), EC 6.2.1.3
   ATP + Coenzyme A + tetradecanoate (n-C14:0) → AMP + Diphosphate + Tetradecanoyl-CoA (n-C14:0CoA)  (cytosol)
   Genes: ERR2221364.contigs.RAST.CDS.2866 or ERR2221364.contigs.RAST.CDS.1318

93. C160 Fatty Acid Activation, EC 6.2.1.3
   ATP + Coenzyme A + Hexadecanoate (n-C16:0) → AMP + Palmitoyl-CoA (n-C16:0CoA) + Diphosphate  (cytosol)
   Genes: ERR2221364.contigs.RAST.CDS.2866 or ERR2221364.contigs.RAST.CDS.1318

94. Fatty-Acid- Coenzyme A Ligase (Hexadecenoate)
   ATP + Coenzyme A + Hexadecenoate (n-C16:1) ⇌ AMP + Hexadecenoyl-CoA (n-C16:1CoA) + Diphosphate  (cytosol)
   Genes: ERR2221364.contigs.RAST.CDS.2866 or ERR2221364.contigs.RAST.CDS.1318
   MetaNetX MNXR99156

95. C180 Fatty Acid Activation, EC 6.2.1.3
   ATP + Coenzyme A + octadecanoate (n-C18:0) → AMP + Diphosphate + Stearoyl-CoA (n-C18:0CoA)  (cytosol)
   Genes: ERR2221364.contigs.RAST.CDS.1318 or ERR2221364.contigs.RAST.CDS.2866

96. C181 Fatty Acid Activation, EC 6.2.1.3
   ATP + Coenzyme A + octadecenoate (n-C18:1) → AMP + Octadecenoyl-CoA (n-C18:1CoA) + Diphosphate  (cytosol)
   Genes: ERR2221364.contigs.RAST.CDS.1318 or ERR2221364.contigs.RAST.CDS.2866

97. fatty-acid--CoA ligase (ANTEISO15), EC 6.2.1.3
   ATP + Coenzyme A + Fatty acid (Anteiso-C15:0) ⇌ fa4coa,Anteiso-C15:0 CoA Anteisopentadecanoyl-CoA + AMP + Diphosphate  (cytosol)
   Genes: ERR2221364.contigs.RAST.CDS.2866 or ERR2221364.contigs.RAST.CDS.1318
   MetaNetX MNXR27602

98. fatty-acid--CoA ligase (ANTEISO17), EC 6.2.1.3
   ATP + Coenzyme A + Fatty acid (Anteiso-C17:0) ⇌ fa12coa,Anteiso-C17:0 CoA Anteisoheptadecanoyl-CoA + AMP + Diphosphate  (cytosol)
   Genes: ERR2221364.contigs.RAST.CDS.1318 or ERR2221364.contigs.RAST.CDS.2866
   MetaNetX MNXR27605

99. fatty-acid--CoA ligase (ISO14), EC 6.2.1.3
   ATP + Coenzyme A + Fatty acid (Iso-C14:0) ⇌ AMP + fa1coa,Iso-C14:0 CoA Isotetradecanoyl-CoA + Diphosphate  (cytosol)
   Genes: ERR2221364.contigs.RAST.CDS.2866 or ERR2221364.contigs.RAST.CDS.1318
   MetaNetX MNXR27601

100. fatty-acid--CoA ligase (ISO15), EC 6.2.1.3
   ATP + Coenzyme A + Fatty acid (Iso-C15:0) ⇌ AMP + fa3coa,Iso-C15:0 CoA Isopentadecanoyl-CoA + Diphosphate  (cytosol)
   Genes: ERR2221364.contigs.RAST.CDS.1318 or ERR2221364.contigs.RAST.CDS.2866
   MetaNetX MNXR27603

101. fatty-acid--CoA ligase (ISO16), EC 6.2.1.3
   ATP + Coenzyme A + Fatty acid (iso-C16:0) ⇌ AMP + fa6coa,Iso-C16:0 CoA Isohexadecanoyl-CoA + Diphosphate  (cytosol)
   Genes: ERR2221364.contigs.RAST.CDS.1318 or ERR2221364.contigs.RAST.CDS.2866
   MetaNetX MNXR27604

102. fatty-acid--CoA ligase (ISO17), EC 6.2.1.3
   ATP + Coenzyme A + Fatty acid (Iso-C17:0) ⇌ AMP + fa11coa, Iso-C17:0 CoA Isoheptadecanoyl-CoA + Diphosphate  (cytosol)
   Genes: ERR2221364.contigs.RAST.CDS.1318 or ERR2221364.contigs.RAST.CDS.2866
   MetaNetX MNXR27606

103. 3-hydroxyacyl-CoA dehydrogenase (acetoacetyl-CoA), EC 1.1.1.35
   Acetoacetyl-CoA + proton + Nicotinamide adenine dinucleotide - reduced ⇌ (S)-3-hydroxybutanoyl-CoA(4-) + Nicotinamide adenine dinucleotide  (cytosol)
   Genes: ERR2221364.contigs.RAST.CDS.2681 and (ERR2221364.contigs.RAST.CDS.2681 or ERR2221364.contigs.RAST.CDS.1500)
   MetaNetX MNXR2899

104. 3-hydroxyacyl-CoA dehydratase (3-hydroxybutanoyl-CoA), EC 4.2.1.17
   (S)-3-hydroxybutanoyl-CoA(4-) ⇌ crotonoyl-CoA(4-) + Water  (cytosol)
   Genes: ERR2221364.contigs.RAST.CDS.1502 or ERR2221364.contigs.RAST.CDS.1343
   MetaNetX MNXR1863

105. 3-hydroxyacyl-CoA dehydrogenase (3-oxohexanoyl-CoA), EC 1.1.1.35
   3-Oxohexanoyl-CoA + proton + Nicotinamide adenine dinucleotide - reduced ⇌ (S)-3-Hydroxyhexanoyl-CoA + Nicotinamide adenine dinucleotide  (cytosol)
   Genes: (ERR2221364.contigs.RAST.CDS.2681 or ERR2221364.contigs.RAST.CDS.1500) and ERR2221364.contigs.RAST.CDS.2681
   MetaNetX MNXR2901

106. 3-hydroxyacyl-CoA dehydrogenase (3-oxooctanoyl-CoA), EC 1.1.1.35
   3-Oxooctanoyl-CoA + proton + Nicotinamide adenine dinucleotide - reduced ⇌ (S)-3-Hydroxyoctanoyl-CoA + Nicotinamide adenine dinucleotide  (cytosol)
   Genes: (ERR2221364.contigs.RAST.CDS.1500 or ERR2221364.contigs.RAST.CDS.2681) and ERR2221364.contigs.RAST.CDS.2681
   MetaNetX MNXR2902

107. 3-hydroxyacyl-CoA dehydratase (3-hydroxyoctanoyl-CoA), EC 4.2.1.17
   (S)-3-Hydroxyoctanoyl-CoA ⇌ Water + trans-Oct-2-enoyl-CoA  (cytosol)
   Genes: ERR2221364.contigs.RAST.CDS.1502 or ERR2221364.contigs.RAST.CDS.1343
   MetaNetX MNXR1867

108. 3-hydroxyacyl-CoA dehydrogenase (3-oxodecanoyl-CoA), EC 1.1.1.35
   3-Oxodecanoyl-CoA + proton + Nicotinamide adenine dinucleotide - reduced ⇌ (S)-3-Hydroxydecanoyl-CoA + Nicotinamide adenine dinucleotide  (cytosol)
   Genes: ERR2221364.contigs.RAST.CDS.2681 and (ERR2221364.contigs.RAST.CDS.2681 or ERR2221364.contigs.RAST.CDS.1500)
   MetaNetX MNXR2903

109. 3-hydroxyacyl-CoA dehydratase (3-hydroxydecanoyl-CoA), EC 4.2.1.17
   (S)-3-Hydroxydecanoyl-CoA ⇌ trans-Dec-2-enoyl-CoA + Water  (cytosol)
   Genes: ERR2221364.contigs.RAST.CDS.1502 or ERR2221364.contigs.RAST.CDS.1343
   MetaNetX MNXR1868

110. 3-hydroxyacyl-CoA dehydrogenase (3-oxododecanoyl-CoA), EC 1.1.1.35
   3-Oxododecanoyl-CoA + proton + Nicotinamide adenine dinucleotide - reduced ⇌ (S)-3-Hydroxydodecanoyl-CoA + Nicotinamide adenine dinucleotide  (cytosol)
   Genes: ERR2221364.contigs.RAST.CDS.2681 and (ERR2221364.contigs.RAST.CDS.1500 or ERR2221364.contigs.RAST.CDS.2681)
   MetaNetX MNXR2904

111. 3-hydroxyacyl-CoA dehydratase (3-hydroxydodecanoyl-CoA), EC 4.2.1.17
   (S)-3-Hydroxydodecanoyl-CoA ⇌ trans-Dodec-2-enoyl-CoA + Water  (cytosol)
   Genes: ERR2221364.contigs.RAST.CDS.1502 or ERR2221364.contigs.RAST.CDS.1343
   MetaNetX MNXR1869

112. 3-hydroxyacyl-CoA dehydrogenase (3-oxotetradecanoyl-CoA), EC 1.1.1.35
   3-Oxotetradecanoyl-CoA + proton + Nicotinamide adenine dinucleotide - reduced ⇌ (S)-3-Hydroxytetradecanoyl-CoA + Nicotinamide adenine dinucleotide  (cytosol)
   Genes: (ERR2221364.contigs.RAST.CDS.1500 or ERR2221364.contigs.RAST.CDS.2681) and ERR2221364.contigs.RAST.CDS.2681
   MetaNetX MNXR2905

113. 3-hydroxyacyl-CoA dehydratase (3-hydroxytetradecanoyl-CoA), EC 4.2.1.17
   (S)-3-Hydroxytetradecanoyl-CoA ⇌ Water + trans-Tetradec-2-enoyl-CoA  (cytosol)
   Genes: ERR2221364.contigs.RAST.CDS.1343 or ERR2221364.contigs.RAST.CDS.1502
   MetaNetX MNXR1870

114. 3-hydroxyacyl-CoA dehydrogenase (3-oxohexadecanoyl-CoA), EC 1.1.1.35
   3-oxopalmitoyl-CoA(4-) + proton + Nicotinamide adenine dinucleotide - reduced ⇌ (S)-3-Hydroxyhexadecanoyl-CoA + Nicotinamide adenine dinucleotide  (cytosol)
   Genes: (ERR2221364.contigs.RAST.CDS.1500 or ERR2221364.contigs.RAST.CDS.2681) and ERR2221364.contigs.RAST.CDS.2681
   MetaNetX MNXR2906

115. 3-hydroxyacyl-CoA dehydratase (3-hydroxyhexadecanoyl-CoA), EC 4.2.1.17
   (S)-3-Hydroxyhexadecanoyl-CoA ⇌ Water + trans-Hexadec-2-enoyl-CoA  (cytosol)
   Genes: ERR2221364.contigs.RAST.CDS.1502 or ERR2221364.contigs.RAST.CDS.1343
   MetaNetX MNXR1871

116. 3-hydroxyadipyl-CoA dehydrogenase (NADH), EC 1.1.1.35
   (3S)-3-Hydroxyadipyl-CoA + Nicotinamide adenine dinucleotide → proton + Nicotinamide adenine dinucleotide - reduced + 3-Oxoadipyl-CoA  (cytosol)
   Genes: (ERR2221364.contigs.RAST.CDS.1500 or ERR2221364.contigs.RAST.CDS.2681) and ERR2221364.contigs.RAST.CDS.2681
   MetaNetX MNXR60328

117. beta-ketoacyl-ACP synthase, EC 2.3.1.41
   Acetyl-ACP + proton + Malonyl-[acyl-carrier protein] → acyl carrier protein + Acetoacetyl-ACP + Carbon dioxide  (cytosol)
   Genes: ERR2221364.contigs.RAST.CDS.2967 and ERR2221364.contigs.RAST.CDS.2968
   MetaNetX MNXR83172

118. 3-oxoacyl-[acyl-carrier-protein] reductase (n-C4:0), EC 1.1.1.100
   Acetoacetyl-ACP + proton + Nicotinamide adenine dinucleotide phosphate - reduced ⇌ (3R)-3-Hydroxyacyl-[acyl-carrier protein] + Nicotinamide adenine dinucleotide phosphate  (cytosol)
   Genes: ERR2221364.contigs.RAST.CDS.56 or ERR2221364.contigs.RAST.CDS.2811 or ERR2221364.contigs.RAST.CDS.435 or ERR2221364.contigs.RAST.CDS.913 or ERR2221364.contigs.RAST.CDS.2981 or ERR2221364.contigs.RAST.CDS.2008 or ERR2221364.contigs.RAST.CDS.1260 or ERR2221364.contigs.RAST.CDS.2075 or ERR2221364.contigs.RAST.CDS.3123 or ERR2221364.contigs.RAST.CDS.2401 or ERR2221364.contigs.RAST.CDS.436
   MetaNetX MNXR74285

Subsystem: Fatty acid synthesis